Fatty acid synthesis in Clostridium viride DSM 6836
Subsystem of AGORA 1.03 Clostridium viride DSM 6836, a genome-scale metabolic model of Clostridium viride DSM 6836. It holds 136 reactions and 10 genes.

1. 3-hydroxyacyl-[acyl-carrier-protein] dehydratase (n-C12:1), EC 4.2.1.61
   (R)-3-hydroxy-cis-dodec-5-enoyl-[acyl-carrier protein] => H2O + trans-3-cis-5-dodecenoyl-[acyl-carrier protein]  (cytosol)

2. enoyl-[acyl-carrier-protein] reductase (NADH) (n-C12:1), EC 1.3.1.9
   H+ + NADH + trans-3-cis-5-dodecenoyl-[acyl-carrier protein] => cis-dodec-5-enoyl-[acyl-carrier protein] (n-C12:1) + NAD+  (cytosol)

3. 3-oxoacyl-[acyl-carrier-protein] synthase (n-C14:1), EC 2.3.1.41
   cis-dodec-5-enoyl-[acyl-carrier protein] (n-C12:1) + H+ + Malonyl-[acyl-carrier protein] => 3-oxo-cis-myristol-7-eoyl-[acyl-carrier protein] + acyl carrier protein + CO2  (cytosol)

4. acyl-[acyl-carrier-protein] synthetase  (n-C18:0), EC 6.2.1.20
   acyl carrier protein + ATP + octadecanoate (n-C18:0) => AMP + Octadecanoyl-ACP (n-C18:0ACP) + Diphosphate  (cytosol)

5. acyl-[acyl-carrier-protein] synthetase  (n-C12:0), EC 6.2.1.
   acyl carrier protein + ATP + laurate => AMP + Dodecanoyl-ACP (n-C12:0ACP) + Diphosphate  (cytosol)

6. 3-oxoacyl-[acyl-carrier-protein] synthase (n-C14:0), EC 2.3.1.86
   Dodecanoyl-ACP (n-C12:0ACP) + H+ + Malonyl-[acyl-carrier protein] => 3-Oxotetradecanoyl-[acyl-carrier protein] + acyl carrier protein + CO2  (cytosol)
   Genes: g.240353.CDS.1269 and unknown gene

7. 3-oxoacyl-[acyl-carrier-protein] reductase (n-C14:0), EC 1.1.1.100, 2.3.1.-, 2.3.1.85
   3-Oxotetradecanoyl-[acyl-carrier protein] + H+ + NADPH <=> (R)-3-Hydroxytetradecanoyl-[acyl-carrier protein] + NADP+  (cytosol)
   Genes: g.240353.CDS.1830 or g.240353.CDS.2009

8. 3-hydroxyacyl-[acyl-carrier-protein] dehydratase (n-C14:0), EC 2.3.1.-, 2.3.1.85, 2.3.1.86
   (R)-3-Hydroxytetradecanoyl-[acyl-carrier protein] => H2O + trans-Tetradec-2-enoyl-[acyl-carrier protein]  (cytosol)

9. enoyl-[acyl-carrier-protein] reductase (NADH) (n-C14:0), EC 2.3.1.-
   H+ + NADH + trans-Tetradec-2-enoyl-[acyl-carrier protein] => Myristoyl-ACP (n-C14:0ACP) + NAD+  (cytosol)

10. 3-oxoacyl-[acyl-carrier-protein] synthase (n-C16:0), EC 2.3.1.86
   H+ + Malonyl-[acyl-carrier protein] + Myristoyl-ACP (n-C14:0ACP) => 3-Oxohexadecanoyl-[acyl-carrier protein] + acyl carrier protein + CO2  (cytosol)
   Genes: unknown gene and g.240353.CDS.1269

11. 3-oxoacyl-[acyl-carrier-protein] reductase (n-C16:0), EC 1.1.1.100, 2.3.1.-, 2.3.1.85
   3-Oxohexadecanoyl-[acyl-carrier protein] + H+ + NADPH <=> R-3-hydroxypalmitoyl-[acyl-carrier protein] + NADP+  (cytosol)
   Genes: g.240353.CDS.2009 or g.240353.CDS.1830

12. 3-hydroxyacyl-[acyl-carrier-protein] dehydratase (n-C16:0), EC 2.3.1.-, 2.3.1.85, 2.3.1.86
   R-3-hydroxypalmitoyl-[acyl-carrier protein] => H2O + trans-Hexadec-2-enoyl-[acyl-carrier protein]  (cytosol)

13. enoyl-[acyl-carrier-protein] reductase (NADH) (n-C16:0), EC 1.3.1.9
   H+ + NADH + trans-Hexadec-2-enoyl-[acyl-carrier protein] => NAD+ + Palmitoyl-ACP (n-C16:0ACP)  (cytosol)

14. 3-oxoacyl-[acyl-carrier-protein] synthase (n-C18:0), EC 2.3.1.41
   H+ + Malonyl-[acyl-carrier protein] + Palmitoyl-ACP (n-C16:0ACP) => 3-Oxooctadecanoyl-[acyl-carrier protein] + acyl carrier protein + CO2  (cytosol)
   Genes: unknown gene and g.240353.CDS.1269

15. 3-oxoacyl-[acyl-carrier-protein] reductase (n-C18:0), EC 1.1.1.100
   3-Oxooctadecanoyl-[acyl-carrier protein] + H+ + NADPH <=> (R)-3-Hydroxyoctadecanoyl-[acyl-carrier protein] + NADP+  (cytosol)
   Genes: g.240353.CDS.2009 or g.240353.CDS.1830

16. 3-hydroxyacyl-[acyl-carrier-protein] dehydratase (n-C18:0), EC 2.3.1.-, 4.2.1.-, 4.2.1.61
   (R)-3-Hydroxyoctadecanoyl-[acyl-carrier protein] => H2O + trans-octadec-2-enoyl-[acyl-carrier protein]  (cytosol)

17. enoyl-[acyl-carrier-protein] reductase (NADH) (n-C18:0), EC 1.3.1.9
   H+ + NADH + trans-octadec-2-enoyl-[acyl-carrier protein] => NAD+ + Octadecanoyl-ACP (n-C18:0ACP)  (cytosol)

18. 3-hydroxy-palmetoyl-ACP synthesis
   2 H+ + Malonyl-[acyl-carrier protein] + Myristoyl-ACP (n-C14:0ACP) + NADPH => R-3-hydroxypalmitoyl-[acyl-carrier protein] + acyl carrier protein + CO2 + NADP+  (cytosol)

19. 3-hydroxyacyl-[acyl-carrier-protein] dehydratase (n-C14:1), EC 4.2.1.61
   (R)-3-hydroxy-cis-myristol-7-eoyl-[acyl-carrier protein] => H2O + trans-3-cis-7-myristoleoyl-[acyl-carrier protein]  (cytosol)

20. enoyl-[acyl-carrier-protein] reductase (NADH) (n-C14:1), EC 1.3.1.9
   H+ + NADH + trans-3-cis-7-myristoleoyl-[acyl-carrier protein] => NAD+ + cis-tetradec-7-enoyl-[acyl-carrier protein] (n-C14:1)  (cytosol)

21. 3-oxoacyl-[acyl-carrier-protein] synthase (n-C16:1), EC 2.3.1.41
   H+ + Malonyl-[acyl-carrier protein] + cis-tetradec-7-enoyl-[acyl-carrier protein] (n-C14:1) => 3-oxo-cis-palm-9-eoyl-[acyl-carrier protein] + acyl carrier protein + CO2  (cytosol)

22. 3-hydroxyacyl-[acyl-carrier-protein] dehydratase (n-C16:1), EC 4.2.1.61
   (R)-3-hydroxy-cis-palm-9-eoyl-[acyl-carrier protein] => H2O + trans-3-cis-9-palmitoleoyl-[acyl-carrier protein]  (cytosol)

23. enoyl-[acyl-carrier-protein] reductase (NADH) (n-C16:1), EC 1.3.1.9
   H+ + NADH + trans-3-cis-9-palmitoleoyl-[acyl-carrier protein] => cis-hexadec-9-enoyl-[acyl-carrier protein] (n-C16:1) + NAD+  (cytosol)

24. 3-oxoacyl-[acyl-carrier-protein] synthase (n-C18:1), EC 2.3.1.179
   H+ + cis-hexadec-9-enoyl-[acyl-carrier protein] (n-C16:1) + Malonyl-[acyl-carrier protein] => 3-oxo-cis-vacc-11-enoyl-[acyl-carrier protein] + acyl carrier protein + CO2  (cytosol)

25. 3-hydroxyacyl-[acyl-carrier-protein] dehydratase (n-C18:1), EC 4.2.1.61
   (R)-3-hydroxy-cis-vacc-11-enoyl-[acyl-carrier protein] => H2O + trans-3-cis-11-vacceoyl-[acyl-carrier protein]  (cytosol)

26. enoyl-[acyl-carrier-protein] reductase (NADH) (n-C18:1), EC 1.3.1.9
   H+ + NADH + trans-3-cis-11-vacceoyl-[acyl-carrier protein] => NAD+ + cis-octadec-11-enoyl-[acyl-carrier protein] (n-C18:1)  (cytosol)

27. 10-methyl-undecanoyl-ACPmalonyl-[acyl-carrier-protein] C-acyltransferase (decarboxylating)
   10-methyl-undecanoyl-ACP + H+ + Malonyl-[acyl-carrier protein] => 12-methyl-3-oxo-tridecanoyl-ACP + acyl carrier protein + CO2  (cytosol)
   Genes: g.240353.CDS.1269 and unknown gene

28. 12-methyl-3-oxo-tridecanoyl-ACPNADP+ oxidoreductase
   12-methyl-3-oxo-tridecanoyl-ACP + H+ + NADPH <=> 12-methyl-3-hydroxy-tridecanoyl-ACP + NADP+  (cytosol)
   Genes: g.240353.CDS.1830 or g.240353.CDS.2009

29. 3-oxoacyl-[acyl-carrier-protein] synthase (n-C12:1), EC 2.3.1.41
   cis-dec-3-enoyl-[acyl-carrier protein] (n-C10:1) + H+ + Malonyl-[acyl-carrier protein] => 3-oxo-cis-dodec-5-enoyl-[acyl-carrier protein] + acyl carrier protein + CO2  (cytosol)

30. 12-methyl-tridecanoyl-ACPmalonyl-[acyl-carrier-protein] C-acyltransferase (decarboxylating)
   12-methyl-tridecanoyl-ACP + H+ + Malonyl-[acyl-carrier protein] => 14-methyl-3-oxo-pentadecanoyl-ACP + acyl carrier protein + CO2  (cytosol)
   Genes: g.240353.CDS.1269 and unknown gene

31. 14-methyl-3-oxo-pentadecanoyl-ACPNADP+ oxidoreductase
   14-methyl-3-oxo-pentadecanoyl-ACP + H+ + NADPH <=> 14-methyl-3-hydroxy-pentadecanoyl-ACP + NADP+  (cytosol)
   Genes: g.240353.CDS.1830 or g.240353.CDS.2009

32. 2-methylpropionyl-ACPmalonyl-[acyl-carrier-protein] C-acyltransferase (decarboxylating)
   2-methylpropionyl-ACP,isobutyryl-ACP + H+ + Malonyl-[acyl-carrier protein] => 4-methyl-3-oxo-pentanoyl-ACP + acyl carrier protein + CO2  (cytosol)
   Genes: g.240353.CDS.1269 and unknown gene

33. 4-methyl-3-oxo-pentanoyl-ACPNADP+ oxidoreductase
   4-methyl-3-oxo-pentanoyl-ACP + H+ + NADPH <=> 4-methyl-3-hydroxy-pentanoyl-ACP + NADP+  (cytosol)
   Genes: g.240353.CDS.2009 or g.240353.CDS.1830

34. 3-methylbutanoyl-ACPmalonyl-[acyl-carrier-protein] C-acyltransferase (decarboxylating)
   3-methylbutanoyl-ACP,isovaleryl-ACP + H+ + Malonyl-[acyl-carrier protein] => 5-methyl-3-oxo-hexanoyl-ACP + acyl carrier protein + CO2  (cytosol)
   Genes: g.240353.CDS.1269 and unknown gene

35. 5-methyl-3-oxo-hexanoyl-ACPNADP+ oxidoreductase
   5-methyl-3-oxo-hexanoyl-ACP + H+ + NADPH <=> 5-methyl-3-hydroxy-hexanoyl-ACP + NADP+  (cytosol)
   Genes: g.240353.CDS.2009 or g.240353.CDS.1830

36. 5-methyl-3-hydroxy-hexanoyl-ACP hydro-lyase
   5-methyl-3-hydroxy-hexanoyl-ACP => 5-methyl-trans-hex-2-enoyl-ACP + H2O  (cytosol)
   Genes: unknown gene

37. 5mthex2eACP[c][e]:nad[c]P+ oxidoreductase (A-specific)
   5-methyl-trans-hex-2-enoyl-ACP + H+ + NADPH => 5-methyl-hexanoyl-ACP + NADP+  (cytosol)
   Genes: unknown gene

38. 5-methyl-hexanoyl-ACPmalonyl-[acyl-carrier-protein] C-acyltransferase (decarboxylating)
   5-methyl-hexanoyl-ACP + H+ + Malonyl-[acyl-carrier protein] => 7-methyl-3-oxo-octanoyl-ACP + acyl carrier protein + CO2  (cytosol)
   Genes: unknown gene and g.240353.CDS.1269

39. 7-methyl-3-oxo-octanoyl-ACPNADP+ oxidoreductase
   7-methyl-3-oxo-octanoyl-ACP + H+ + NADPH <=> 7-methyl-3-hydroxy-octanoyl-ACP + NADP+  (cytosol)
   Genes: g.240353.CDS.2009 or g.240353.CDS.1830

40. 7-methyl-3-hydroxy-octanoyl-ACP hydro-lyase
   7-methyl-3-hydroxy-octanoyl-ACP => 7-methyl-trans-oct-2-enoyl-ACP + H2O  (cytosol)
   Genes: unknown gene

41. 7mtoct2eACP[c][e]:nad[c]P+ oxidoreductase (A-specific)
   7-methyl-trans-oct-2-enoyl-ACP + H+ + NADPH => 7-methyl-octanoyl-ACP + NADP+  (cytosol)
   Genes: unknown gene

42. 7-methyl-octanoyl-ACPmalonyl-[acyl-carrier-protein] C-acyltransferase (decarboxylating)
   7-methyl-octanoyl-ACP + H+ + Malonyl-[acyl-carrier protein] => 9-methyl-3-oxo-decanoyl-ACP + acyl carrier protein + CO2  (cytosol)
   Genes: g.240353.CDS.1269 and unknown gene

43. 9-methyl-3-oxo-decanoyl-ACPNADP+ oxidoreductase
   9-methyl-3-oxo-decanoyl-ACP + H+ + NADPH <=> 9-methyl-3-hydroxy-decanoyl-ACP + NADP+  (cytosol)
   Genes: g.240353.CDS.1830 or g.240353.CDS.2009

44. 9-methyl-3-hydroxy-decanoyl-ACP hydro-lyase
   9-methyl-3-hydroxy-decanoyl-ACP => 9-methyl-trans-dec-2-enoyl-ACP + H2O  (cytosol)
   Genes: unknown gene

45. 9mtdec2eACP[c][e]:nad[c]P+ oxidoreductase (A-specific
   9-methyl-trans-dec-2-enoyl-ACP + H+ + NADPH => 9-methyl-decanoyl-ACP + NADP+  (cytosol)
   Genes: unknown gene

46. 9-methyl-decanoyl-ACPmalonyl-[acyl-carrier-protein] C-acyltransferase (decarboxylating)
   9-methyl-decanoyl-ACP + H+ + Malonyl-[acyl-carrier protein] => 11-methyl-3-oxo-dodecanoyl-ACP + acyl carrier protein + CO2  (cytosol)
   Genes: g.240353.CDS.1269 and unknown gene

47. 11-methyl-3-oxo-dodecanoyl-ACPNADP+ oxidoreductase
   11-methyl-3-oxo-dodecanoyl-ACP + H+ + NADPH <=> 11-methyl-3-hydroxy-dodecanoyl-ACP + NADP+  (cytosol)
   Genes: g.240353.CDS.1830 or g.240353.CDS.2009

48. 11-methyl-3-hydroxy-dodecanoyl-ACP hydro-lyase
   11-methyl-3-hydroxy-dodecanoyl-ACP => 11-methyl-trans-dodec-2-enoyl-ACP + H2O  (cytosol)
   Genes: unknown gene

49. 11mtddec2eACP[c][e]:nad[c]P+ oxidoreductase (A-specific)
   11-methyl-trans-dodec-2-enoyl-ACP + H+ + NADPH => 11-methyl-dodecanoyl-ACP + NADP+  (cytosol)
   Genes: unknown gene

50. 11-methyl-dodecanoyl-ACPmalonyl-[acyl-carrier-protein] C-acyltransferase (decarboxylating)
   11-methyl-dodecanoyl-ACP + H+ + Malonyl-[acyl-carrier protein] => 13-methyl-3-oxo-tetra-decanoyl-ACP + acyl carrier protein + CO2  (cytosol)
   Genes: g.240353.CDS.1269 and unknown gene

51. 13-methyl-3-oxo-tetra-decanoyl-ACPNADP+ oxidoreductase
   13-methyl-3-oxo-tetra-decanoyl-ACP + H+ + NADPH <=> 13-methyl-3-hydroxy-tetra-decanoyl-ACP + NADP+  (cytosol)
   Genes: g.240353.CDS.1830 or g.240353.CDS.2009

52. 13-methyl-3-hydroxy-tetra-decanoyl-ACP hydro-lyase
   13-methyl-3-hydroxy-tetra-decanoyl-ACP => 13-methyl-trans-tetra-dec-2-enoyl-ACP + H2O  (cytosol)
   Genes: unknown gene

53. 13mtmrs2eACP[c][e]:nad[c]P+ oxidoreductase (A-specific)
   13-methyl-trans-tetra-dec-2-enoyl-ACP + H+ + NADPH => 13-methyl-tetra-decanoyl-ACP + NADP+  (cytosol)
   Genes: unknown gene

54. 13-methyl-tetra-decanoyl-ACPmalonyl-[acyl-carrier-protein] C-acyltransferase (decarboxylating)
   13-methyl-tetra-decanoyl-ACP + H+ + Malonyl-[acyl-carrier protein] => 15-methyl-3-oxo-hexa-decanoyl-ACP + acyl carrier protein + CO2  (cytosol)
   Genes: unknown gene and g.240353.CDS.1269

55. 15-methyl-3-oxo-hexa-decanoyl-ACPNADP+ oxidoreductase
   15-methyl-3-oxo-hexa-decanoyl-ACP + H+ + NADPH <=> 15-methyl-3-hydroxy-hexa-decanoyl-ACP + NADP+  (cytosol)
   Genes: g.240353.CDS.2009 or g.240353.CDS.1830

56. 15-methyl-3-hydroxy-hexa-decanoyl-ACP hydro-lyase
   15-methyl-3-hydroxy-hexa-decanoyl-ACP => 15-methyl-trans-hexa-dec-2-enoyl-ACP + H2O  (cytosol)
   Genes: unknown gene

57. 15mtpalm2eACP[c][e]:nad[c]P+ oxidoreductase (A-specific)
   15-methyl-trans-hexa-dec-2-enoyl-ACP + H+ + NADPH => 15-methyl-hexa-decanoyl-ACP + NADP+  (cytosol)
   Genes: unknown gene

58. 4-methyl-3-oxo-hexanoyl-ACPmalonyl-[acyl-carrier-protein] C-acyltransferase (decarboxylating)
   2-methylbutanoyl-ACP,2-methylbutyryl-ACP + H+ + Malonyl-[acyl-carrier protein] => 4-methyl-3-oxo-hexanoyl-ACP + acyl carrier protein + CO2  (cytosol)
   Genes: g.240353.CDS.1269 and unknown gene

59. 4-methyl-3-oxo-hexanoyl-ACPNADP+ oxidoreductase
   4-methyl-3-oxo-hexanoyl-ACP + H+ + NADPH <=> 4-methyl-3-hydroxy-hexanoyl-ACP + NADP+  (cytosol)
   Genes: g.240353.CDS.1830 or g.240353.CDS.2009

60. 4-methyl-3-hydroxy-hexanoyl-ACP hydro-lyase
   4-methyl-3-hydroxy-hexanoyl-ACP => 4-methyl-trans-hex-2-enoyl-ACP + H2O  (cytosol)
   Genes: unknown gene

61. 4mthex2eACP[c][e]:nad[c]P+ oxidoreductase (A-specific)
   4-methyl-trans-hex-2-enoyl-ACP + H+ + NADPH => 4-methyl-hexanoyl-ACP + NADP+  (cytosol)
   Genes: unknown gene

62. 4-methyl-hexanoyl-ACPmalonyl-[acyl-carrier-protein] C-acyltransferase (decarboxylating)
   4-methyl-hexanoyl-ACP + H+ + Malonyl-[acyl-carrier protein] => 6-methyl-3-oxo-octanoyl-ACP + acyl carrier protein + CO2  (cytosol)
   Genes: unknown gene and g.240353.CDS.1269

63. 6-methyl-3-oxo-octanoyl-ACPNADP+ oxidoreductase
   6-methyl-3-oxo-octanoyl-ACP + H+ + NADPH <=> 6-methyl-3-hydroxy-octanoyl-ACP + NADP+  (cytosol)
   Genes: g.240353.CDS.2009 or g.240353.CDS.1830

64. 6-methyl-3-hydroxy-octanoyl-ACP hydro-lyase
   6-methyl-3-hydroxy-octanoyl-ACP => 6-methyl-trans-oct-2-enoyl-ACP + H2O  (cytosol)
   Genes: unknown gene

65. 6mtoct2eACP[c][e]:nad[c]P+ oxidoreductase (A-specific)
   6-methyl-trans-oct-2-enoyl-ACP + H+ + NADPH => 6-methyl-octanoyl-ACP + NADP+  (cytosol)
   Genes: unknown gene

66. 6-methyl-octanoyl-ACPmalonyl-[acyl-carrier-protein] C-acyltransferase (decarboxylating)
   6-methyl-octanoyl-ACP + H+ + Malonyl-[acyl-carrier protein] => 8-methyl-3-oxo-decanoyl-ACP + acyl carrier protein + CO2  (cytosol)
   Genes: unknown gene and g.240353.CDS.1269

67. 8-methyl-3-oxo-decanoyl-ACPNADP+ oxidoreductase
   8-methyl-3-oxo-decanoyl-ACP + H+ + NADPH <=> 8-methyl-3-hydroxy-decanoyl-ACP + NADP+  (cytosol)
   Genes: g.240353.CDS.1830 or g.240353.CDS.2009

68. 8-methyl-3-hydroxy-decanoyl-ACP hydro-lyase
   8-methyl-3-hydroxy-decanoyl-ACP => 8-methyl-trans-dec-2-enoyl-ACP + H2O  (cytosol)
   Genes: unknown gene

69. 8mtdec2eACP[c][e]:nad[c]P+ oxidoreductase (A-specific)
   8-methyl-trans-dec-2-enoyl-ACP + H+ + NADPH => 8-methyl-decanoyl-ACP + NADP+  (cytosol)
   Genes: unknown gene

70. 8-methyl-decanoyl-ACPmalonyl-[acyl-carrier-protein] C-acyltransferase (decarboxylating)
   8-methyl-decanoyl-ACP + H+ + Malonyl-[acyl-carrier protein] => 10-methyl-3-oxo-dodecanoyl-ACP + acyl carrier protein + CO2  (cytosol)
   Genes: unknown gene and g.240353.CDS.1269

71. 10-methyl-3-oxo-dodecanoyl-ACPNADP+ oxidoreductase
   10-methyl-3-oxo-dodecanoyl-ACP + H+ + NADPH <=> 10-methyl-3-hydroxy-dodecanoyl-ACP + NADP+  (cytosol)
   Genes: g.240353.CDS.2009 or g.240353.CDS.1830

72. 10-methyl-3-hydroxy-dodecanoyl-ACP hydro-lyase
   10-methyl-3-hydroxy-dodecanoyl-ACP => 10-methyl-trans-dodec-2-enoyl-ACP + H2O  (cytosol)
   Genes: unknown gene

73. 10mtddec2eACP[c][e]:nad[c]P+ oxidoreductase (A-specific)
   10-methyl-trans-dodec-2-enoyl-ACP + H+ + NADPH => 10-methyl-dodecanoyl-ACP + NADP+  (cytosol)
   Genes: unknown gene

74. 10-methyl-dodecanoyl-ACPmalonyl-[acyl-carrier-protein] C-acyltransferase (decarboxylating)
   10-methyl-dodecanoyl-ACP + H+ + Malonyl-[acyl-carrier protein] => 12-methyl-3-oxo-tetra-decanoyl-ACP + acyl carrier protein + CO2  (cytosol)
   Genes: unknown gene and g.240353.CDS.1269

75. 12-methyl-3-oxo-tetra-decanoyl-ACPNADP+ oxidoreductase
   12-methyl-3-oxo-tetra-decanoyl-ACP + H+ + NADPH <=> 12-methyl-3-hydroxy-tetra-decanoyl-ACP + NADP+  (cytosol)
   Genes: g.240353.CDS.1830 or g.240353.CDS.2009

76. 12-methyl-3-hydroxy-tetra-decanoyl-ACP hydro-lyase
   12-methyl-3-hydroxy-tetra-decanoyl-ACP => 12-methyl-trans-tetra-dec-2-enoyl-ACP + H2O  (cytosol)
   Genes: unknown gene

77. 12mtmrs2eACP[c][e]:nad[c]P+ oxidoreductase (A-specific)
   12-methyl-trans-tetra-dec-2-enoyl-ACP + H+ + NADPH => 12-methyl-tetra-decanoyl-ACP + NADP+  (cytosol)
   Genes: unknown gene

78. 12-methyl-tetra-decanoyl-ACPmalonyl-[acyl-carrier-protein] C-acyltransferase (decarboxylating)
   12-methyl-tetra-decanoyl-ACP + H+ + Malonyl-[acyl-carrier protein] => 14-methyl-3-oxo-hexa-decanoyl-ACP + acyl carrier protein + CO2  (cytosol)
   Genes: unknown gene and g.240353.CDS.1269

79. 14-methyl-3-oxo-hexa-decanoyl-ACPNADP+ oxidoreductase
   14-methyl-3-oxo-hexa-decanoyl-ACP + H+ + NADPH <=> 14-methyl-3-hydroxy-hexa-decanoyl-ACP + NADP+  (cytosol)
   Genes: g.240353.CDS.2009 or g.240353.CDS.1830

80. 14-methyl-3-hydroxy-hexa-decanoyl-ACP hydro-lyase
   14-methyl-3-hydroxy-hexa-decanoyl-ACP => 14-methyl-trans-hexa-dec-2-enoyl-ACP + H2O  (cytosol)
   Genes: unknown gene

81. 14mtpalm2eACP[c][e]:nad[c]P+ oxidoreductase (A-specific)
   14-methyl-trans-hexa-dec-2-enoyl-ACP + H+ + NADPH => 14-methyl-hexa-decanoyl-ACP + NADP+  (cytosol)
   Genes: unknown gene

82. 4-methyl-pentanoyl-ACPmalonyl-[acyl-carrier-protein] C-acyltransferase (decarboxylating)
   4-methyl-pentanoyl-ACP + H+ + Malonyl-[acyl-carrier protein] => 6-methyl-3-oxo-heptanoyl-ACP + acyl carrier protein + CO2  (cytosol)
   Genes: g.240353.CDS.1269 and unknown gene

83. 6-methyl-3-oxo-heptanoyl-ACPNADP+ oxidoreductase
   6-methyl-3-oxo-heptanoyl-ACP + H+ + NADPH <=> 6-methyl-3-hydroxy-heptanoyl-ACP + NADP+  (cytosol)
   Genes: g.240353.CDS.2009 or g.240353.CDS.1830

84. 6-methyl-heptanoyl-ACPmalonyl-[acyl-carrier-protein] C-acyltransferase (decarboxylating)
   6-methyl-heptanoyl-ACP + H+ + Malonyl-[acyl-carrier protein] => 8-methyl-3-oxo-nonanoyl-ACP + acyl carrier protein + CO2  (cytosol)
   Genes: unknown gene and g.240353.CDS.1269

85. 8-methyl-3-oxo-nonanoyl-ACPNADP+ oxidoreductase
   8-methyl-3-oxo-nonanoyl-ACP + H+ + NADPH <=> 8-methyl-3-hydroxy-nonanoyl-ACP + NADP+  (cytosol)
   Genes: g.240353.CDS.2009 or g.240353.CDS.1830

86. 8-methyl-nonanoyl-ACPmalonyl-[acyl-carrier-protein] C-acyltransferase (decarboxylating)
   8-methyl-nonanoyl-ACP + H+ + Malonyl-[acyl-carrier protein] => 10-methyl-3-oxo-undecanoyl-ACP + acyl carrier protein + CO2  (cytosol)
   Genes: unknown gene and g.240353.CDS.1269

87. 10-methyl-3-oxo-undecanoyl-ACPNADP+ oxidoreductase
   10-methyl-3-oxo-undecanoyl-ACP + H+ + NADPH <=> 10-methyl-3-hydroxy-undecanoyl-ACP + NADP+  (cytosol)
   Genes: g.240353.CDS.1830 or g.240353.CDS.2009

88. 3-hydroxyacyl-CoA dehydratase (3-hydroxyisobutyryl-CoA), EC 4.2.1.17
   2-Methylprop-2-enoyl-CoA + H2O => (S)-3-Hydroxyisobutyryl-CoA  (cytosol)
   Genes: g.240353.CDS.393 or g.240353.CDS.1524 or g.240353.CDS.1456 or g.240353.CDS.1539

89. 3-hydroxyacyl-CoA ((R)-3-hydroxybutanoyl-CoA)
   (R)-3-hydroxybutanoyl-CoA(4-) <=> crotonoyl-CoA(4-) + H2O  (cytosol)
   Genes: g.240353.CDS.1018

90. 3-hydroxyacyl-CoA dehydratase (3-hydroxybutanoyl-CoA), EC 4.2.1.150, 4.2.1.17, 4.2.1.55
   (S)-3-hydroxybutanoyl-CoA(4-) <=> crotonoyl-CoA(4-) + H2O  (cytosol)
   Genes: g.240353.CDS.1539 or g.240353.CDS.393 or g.240353.CDS.1456 or g.240353.CDS.1524

91. 2-Methylprop-2-enoyl-CoA (2-Methylbut-2-enoyl-CoA)
   2-methylcrotonoyl-CoA(4-) + H2O <=> (2S,3S)-3-hydroxy-2-methylbutanoyl-CoA(4-)  (cytosol)
   Genes: g.240353.CDS.1524 or g.240353.CDS.1456 or g.240353.CDS.393 or g.240353.CDS.1539

92. 3-hydroxyacyl-CoA dehydrogenase (2-Methylacetoacetyl-CoA), EC 1.1.1.178, 1.1.1.35
   (2S,3S)-3-hydroxy-2-methylbutanoyl-CoA(4-) + NAD+ <=> 2-methylacetoacetyl-CoA(4-) + H+ + NADH  (cytosol)
   Genes: (g.240353.CDS.504 and unknown gene) or g.240353.CDS.504

93. fatty-acid--CoA ligase (tetradecanoate)
   ATP + CoA + tetradecanoate (n-C14:0) <=> AMP + Diphosphate + Tetradecanoyl-CoA (n-C14:0CoA)  (cytosol)
   Genes: g.240353.CDS.2065

94. fatty-acid--CoA ligase (hexadecanoate), EC 6.2.1.3
   ATP + CoA + Hexadecanoate (n-C16:0) <=> AMP + Palmitoyl-CoA (n-C16:0CoA) + Diphosphate  (cytosol)
   Genes: g.240353.CDS.2065

95. Fatty-Acid- Coenzyme A Ligase (Hexadecenoate)
   ATP + CoA + Hexadecenoate (n-C16:1) <=> AMP + Hexadecenoyl-CoA (n-C16:1CoA) + Diphosphate  (cytosol)
   Genes: g.240353.CDS.2065

96. fatty-acid--CoA ligase (octadecanoate), EC 6.2.1.3
   ATP + CoA + octadecanoate (n-C18:0) <=> AMP + Diphosphate + Stearoyl-CoA (n-C18:0CoA)  (cytosol)
   Genes: g.240353.CDS.2065

97. fatty-acid--CoA ligase (octadecenoate)
   ATP + CoA + octadecenoate (n-C18:1) <=> AMP + Octadecenoyl-CoA (n-C18:1CoA) + Diphosphate  (cytosol)
   Genes: g.240353.CDS.2065

98. fatty-acid--CoA ligase (ANTEISO15)
   ATP + CoA + Fatty acid (Anteiso-C15:0) <=> fa4coa,Anteiso-C15:0 CoA Anteisopentadecanoyl-CoA + AMP + Diphosphate  (cytosol)
   Genes: g.240353.CDS.2065

99. fatty-acid--CoA ligase (ANTEISO17)
   ATP + CoA + Fatty acid (Anteiso-C17:0) <=> fa12coa,Anteiso-C17:0 CoA Anteisoheptadecanoyl-CoA + AMP + Diphosphate  (cytosol)
   Genes: g.240353.CDS.2065

100. fatty-acid--CoA ligase (ISO14)
   ATP + CoA + Fatty acid (Iso-C14:0) <=> AMP + fa1coa,Iso-C14:0 CoA Isotetradecanoyl-CoA + Diphosphate  (cytosol)
   Genes: g.240353.CDS.2065

101. fatty-acid--CoA ligase (ISO15)
   ATP + CoA + Fatty acid (Iso-C15:0) <=> AMP + fa3coa,Iso-C15:0 CoA Isopentadecanoyl-CoA + Diphosphate  (cytosol)
   Genes: g.240353.CDS.2065

102. fatty-acid--CoA ligase (ISO16)
   ATP + CoA + Fatty acid (iso-C16:0) <=> AMP + fa6coa,Iso-C16:0 CoA Isohexadecanoyl-CoA + Diphosphate  (cytosol)
   Genes: g.240353.CDS.2065

103. fatty-acid--CoA ligase (ISO17)
   ATP + CoA + Fatty acid (Iso-C17:0) <=> AMP + fa11coa, Iso-C17:0 CoA Isoheptadecanoyl-CoA + Diphosphate  (cytosol)
   Genes: g.240353.CDS.2065

104. 3-hydroxyacyl-CoA dehydrogenase (acetoacetyl-CoA), EC 1.1.1.35
   Acetoacetyl-CoA + H+ + NADH <=> (S)-3-hydroxybutanoyl-CoA(4-) + NAD+  (cytosol)
   Genes: (g.240353.CDS.504 and unknown gene) or g.240353.CDS.504

105. 3-hydroxyacyl-CoA dehydrogenase (3-oxohexanoyl-CoA), EC 1.1.1.211, 1.1.1.35
   3-Oxohexanoyl-CoA + H+ + NADH <=> (S)-3-Hydroxyhexanoyl-CoA + NAD+  (cytosol)
   Genes: (g.240353.CDS.504 and unknown gene) or g.240353.CDS.504

106. 3-hydroxyacyl-CoA dehydrogenase (3-oxooctanoyl-CoA), EC 1.1.1.211, 1.1.1.35
   3-Oxooctanoyl-CoA + H+ + NADH <=> (S)-3-Hydroxyoctanoyl-CoA + NAD+  (cytosol)
   Genes: (g.240353.CDS.504 and unknown gene) or g.240353.CDS.504

107. 3-hydroxyacyl-CoA dehydratase (3-hydroxyoctanoyl-CoA), EC 4.2.1.17, 4.2.1.74
   (S)-3-Hydroxyoctanoyl-CoA <=> H2O + trans-Oct-2-enoyl-CoA  (cytosol)
   Genes: g.240353.CDS.1539 or g.240353.CDS.393 or g.240353.CDS.1456 or g.240353.CDS.1524

108. 3-hydroxyacyl-CoA dehydrogenase (3-oxodecanoyl-CoA), EC 1.1.1.211, 1.1.1.35
   3-Oxodecanoyl-CoA + H+ + NADH <=> (S)-3-Hydroxydecanoyl-CoA + NAD+  (cytosol)
   Genes: (g.240353.CDS.504 and unknown gene) or g.240353.CDS.504

109. 3-hydroxyacyl-CoA dehydratase (3-hydroxydecanoyl-CoA), EC 4.2.1.17, 4.2.1.74
   (S)-3-Hydroxydecanoyl-CoA <=> trans-Dec-2-enoyl-CoA + H2O  (cytosol)
   Genes: g.240353.CDS.1539 or g.240353.CDS.393 or g.240353.CDS.1456 or g.240353.CDS.1524

110. 3-hydroxyacyl-CoA dehydrogenase (3-oxododecanoyl-CoA), EC 1.1.1.211, 1.1.1.35
   3-Oxododecanoyl-CoA + H+ + NADH <=> (S)-3-Hydroxydodecanoyl-CoA + NAD+  (cytosol)
   Genes: (unknown gene and g.240353.CDS.504) or g.240353.CDS.504

111. 3-hydroxyacyl-CoA dehydratase (3-hydroxydodecanoyl-CoA), EC 4.2.1.17, 4.2.1.74
   (S)-3-Hydroxydodecanoyl-CoA <=> trans-Dodec-2-enoyl-CoA + H2O  (cytosol)
   Genes: g.240353.CDS.1456 or g.240353.CDS.1524 or g.240353.CDS.393 or g.240353.CDS.1539

112. 3-hydroxyacyl-CoA dehydrogenase (3-oxotetradecanoyl-CoA), EC 1.1.1.211, 1.1.1.35
   3-Oxotetradecanoyl-CoA + H+ + NADH <=> (S)-3-Hydroxytetradecanoyl-CoA + NAD+  (cytosol)
   Genes: (g.240353.CDS.504 and unknown gene) or g.240353.CDS.504

113. 3-hydroxyacyl-CoA dehydratase (3-hydroxytetradecanoyl-CoA), EC 4.2.1.17, 4.2.1.74
   (S)-3-Hydroxytetradecanoyl-CoA <=> H2O + trans-Tetradec-2-enoyl-CoA  (cytosol)
   Genes: g.240353.CDS.1539 or g.240353.CDS.1456 or g.240353.CDS.1524 or g.240353.CDS.393

114. 3-hydroxyacyl-CoA dehydrogenase (3-oxohexadecanoyl-CoA), EC 1.1.1.211, 1.1.1.35
   3-oxopalmitoyl-CoA(4-) + H+ + NADH <=> (S)-3-Hydroxyhexadecanoyl-CoA + NAD+  (cytosol)
   Genes: (g.240353.CDS.504 and unknown gene) or g.240353.CDS.504

115. 3-hydroxyacyl-CoA dehydratase (3-hydroxyhexadecanoyl-CoA), EC 4.2.1.17, 4.2.1.74
   (S)-3-Hydroxyhexadecanoyl-CoA <=> H2O + trans-Hexadec-2-enoyl-CoA  (cytosol)
   Genes: g.240353.CDS.393 or g.240353.CDS.1524 or g.240353.CDS.1456 or g.240353.CDS.1539

116. 3-hydroxyadipyl-CoA dehydrogenase (NADH), EC 1.1.1.157, 1.1.1.35
   (3S)-3-Hydroxyadipyl-CoA + NAD+ => H+ + NADH + 3-Oxoadipyl-CoA  (cytosol)
   Genes: (unknown gene and g.240353.CDS.504) or g.240353.CDS.504

117. beta-ketoacyl-ACP synthase, EC 2.3.1.-, 2.3.1.179, 2.3.1.180
   Acetyl-ACP + H+ + Malonyl-[acyl-carrier protein] => acyl carrier protein + Acetoacetyl-ACP + CO2  (cytosol)
   Genes: g.240353.CDS.1269 and unknown gene

118. 3-oxoacyl-[acyl-carrier-protein] reductase (n-C4:0), EC 1.1.1.100
   Acetoacetyl-ACP + H+ + NADPH <=> (3R)-3-Hydroxyacyl-[acyl-carrier protein] + NADP+  (cytosol)
   Genes: g.240353.CDS.2009 or g.240353.CDS.1830

119. 3-hydroxyacyl-[acyl-carrier-protein] dehydratase (n-C4:0), EC 4.2.1.58
   (3R)-3-Hydroxyacyl-[acyl-carrier protein] => But-2-enoyl-[acyl-carrier protein] + H2O  (cytosol)

120. enoyl-[acyl-carrier-protein] reductase (NADH) (n-C4:0), EC 2.3.1.-
   But-2-enoyl-[acyl-carrier protein] + H+ + NADH => Butyryl-ACP (n-C4:0ACP) + NAD+  (cytosol)

121. 3-oxoacyl-[acyl-carrier-protein] synthase (n-C6:0), EC 2.3.1.86
   Butyryl-ACP (n-C4:0ACP) + H+ + Malonyl-[acyl-carrier protein] => 3-Oxohexanoyl-[acyl-carrier protein] + acyl carrier protein + CO2  (cytosol)
   Genes: g.240353.CDS.1269 and unknown gene

122. 3-oxoacyl-[acyl-carrier-protein] reductase (n-C6:0), EC 1.1.1.100, 2.3.1.-, 2.3.1.85
   3-Oxohexanoyl-[acyl-carrier protein] + H+ + NADPH <=> (R)-3-Hydroxyhexanoyl-[acyl-carrier protein] + NADP+  (cytosol)
   Genes: g.240353.CDS.1830 or g.240353.CDS.2009

123. 3-hydroxyacyl-[acyl-carrier-protein] dehydratase (n-C6:0), EC 2.3.1.-, 2.3.1.85, 2.3.1.86
   (R)-3-Hydroxyhexanoyl-[acyl-carrier protein] => H2O + trans-Hex-2-enoyl-[acyl-carrier protein]  (cytosol)

124. enoyl-[acyl-carrier-protein] reductase (NADH) (n-C6:0), EC 2.3.1.-
   H+ + NADH + trans-Hex-2-enoyl-[acyl-carrier protein] => Hexanoyl-ACP (n-C6:0ACP) + NAD+  (cytosol)

125. 3-oxoacyl-[acyl-carrier-protein] synthase (n-C8:0), EC 2.3.1.86
   H+ + Hexanoyl-ACP (n-C6:0ACP) + Malonyl-[acyl-carrier protein] => 3-Oxooctanoyl-[acyl-carrier protein] + acyl carrier protein + CO2  (cytosol)
   Genes: unknown gene and g.240353.CDS.1269

126. 3-oxoacyl-[acyl-carrier-protein] reductase (n-C8:0), EC 1.1.1.100, 2.3.1.-, 2.3.1.85
   3-Oxooctanoyl-[acyl-carrier protein] + H+ + NADPH <=> (R)-3-Hydroxyoctanoyl-[acyl-carrier protein] + NADP+  (cytosol)
   Genes: g.240353.CDS.1830 or g.240353.CDS.2009

127. 3-hydroxyacyl-[acyl-carrier-protein] dehydratase (n-C8:0), EC 2.3.1.-, 2.3.1.85, 2.3.1.86
   (R)-3-Hydroxyoctanoyl-[acyl-carrier protein] => H2O + trans-Oct-2-enoyl-[acyl-carrier protein]  (cytosol)

128. enoyl-[acyl-carrier-protein] reductase (NADH) (n-C8:0), EC 2.3.1.-
   H+ + NADH + trans-Oct-2-enoyl-[acyl-carrier protein] => NAD+ + Octanoyl-ACP (n-C8:0ACP)  (cytosol)

129. 3-oxoacyl-[acyl-carrier-protein] synthase (n-C10:0), EC 2.3.1.86
   H+ + Malonyl-[acyl-carrier protein] + Octanoyl-ACP (n-C8:0ACP) => 3-Oxodecanoyl-[acyl-carrier protein] + acyl carrier protein + CO2  (cytosol)
   Genes: g.240353.CDS.1269 and unknown gene

130. 3-oxoacyl-[acyl-carrier-protein] reductase (n-C10:0), EC 1.1.1.100, 2.3.1.-, 2.3.1.85
   3-Oxodecanoyl-[acyl-carrier protein] + H+ + NADPH <=> (R)-3-Hydroxydecanoyl-[acyl-carrier protein] + NADP+  (cytosol)
   Genes: g.240353.CDS.2009 or g.240353.CDS.1830

131. 3-hydroxyacyl-[acyl-carrier-protein] dehydratase (n-C10:0), EC 2.3.1.-, 2.3.1.85, 2.3.1.86
   (R)-3-Hydroxydecanoyl-[acyl-carrier protein] => H2O + trans-Dec-2-enoyl-[acyl-carrier protein]  (cytosol)

132. enoyl-[acyl-carrier-protein] reductase (NADH) (n-C10:0), EC 2.3.1.-
   H+ + NADH + trans-Dec-2-enoyl-[acyl-carrier protein] => Decanoyl-ACP (n-C10:0ACP) + NAD+  (cytosol)

133. 3-oxoacyl-[acyl-carrier-protein] synthase (n-C12:0), EC 2.3.1.86
   Decanoyl-ACP (n-C10:0ACP) + H+ + Malonyl-[acyl-carrier protein] => 3-Oxododecanoyl-[acyl-carrier protein] + acyl carrier protein + CO2  (cytosol)
   Genes: g.240353.CDS.1269 and unknown gene

134. 3-oxoacyl-[acyl-carrier-protein] reductase (n-C12:0), EC 1.1.1.100, 2.3.1.-, 2.3.1.85
   3-Oxododecanoyl-[acyl-carrier protein] + H+ + NADPH <=> (R)-3-Hydroxydodecanoyl-[acyl-carrier protein] + NADP+  (cytosol)
   Genes: g.240353.CDS.2009 or g.240353.CDS.1830

135. 3-hydroxyacyl-[acyl-carrier-protein] dehydratase (n-C12:0), EC 2.3.1.-, 2.3.1.85, 2.3.1.86
   (R)-3-Hydroxydodecanoyl-[acyl-carrier protein] => H2O + trans-Dodec-2-enoyl-[acyl-carrier protein]  (cytosol)

136. enoyl-[acyl-carrier-protein] reductase (NADH) (n-C12:0), EC 2.3.1.-
   H+ + NADH + trans-Dodec-2-enoyl-[acyl-carrier protein] => Dodecanoyl-ACP (n-C12:0ACP) + NAD+  (cytosol)